# Metabolic pathways - Enterococcus faecalis OG1RF (part 3 of 5)
KEGG pathway efi01100
Organism: Enterococcus faecalis OG1RF (Prokaryotes > Bacteria > Bacilli > Enterococcus)
Projected from a reference pathway through KEGG orthologs, so not all of it need apply to this organism.

[Further reactions]
Catechol <=> 2-Hydroxymuconate semialdehyde. Catechol + Oxygen <=> 2-Hydroxymuconate semialdehyde (R00816, EC 1.13.11.2). Catalysed by catechol 2,3-dioxygenase: OG1RF_10387, OG1RF_11970.
2-Hydroxymuconate <=> gamma-Oxalocrotonate (R03966, EC 5.3.2.6). Catalysed by 4-oxalocrotonate tautomerase: OG1RF_12160.
Acetaldehyde <=> Acetyl-CoA. Acetaldehyde + CoA + NAD+ <=> Acetyl-CoA + NADH + H+ (R00228, EC 1.2.1.10). Catalysed by acetaldehyde dehydrogenase (acetylating): OG1RF_11340; acetaldehyde dehydrogenase / alcohol dehydrogenase: aad (OG1RF_10627).
4-Methylcatechol <=> 2-Hydroxy-5-methyl-cis,cis-muconic semialdehyde. 4-Methylcatechol + Oxygen <=> 2-Hydroxy-5-methyl-cis,cis-muconic semialdehyde (R05295, EC 1.13.11.2). Catalysed by catechol 2,3-dioxygenase: OG1RF_10387, OG1RF_11970.
2-Hydroxy-5-methyl-cis,cis-muconate <=> 2-Oxo-5-methyl-cis-muconate (R05389, EC 5.3.2.6). Catalysed by 4-oxalocrotonate tautomerase: OG1RF_12160.
Pyruvate <=> Phosphoenolpyruvate. ATP + Pyruvate + Orthophosphate <=> AMP + Phosphoenolpyruvate + Diphosphate (R00206, EC 2.7.9.1). Catalysed by pyruvate, orthophosphate dikinase: ppdK (OG1RF_10757).
Pyruvate <=> Oxaloacetate. ATP + Pyruvate + HCO3- <=> ADP + Orthophosphate + Oxaloacetate (R00344, EC 6.4.1.1). Catalysed by pyruvate carboxylase: pycA (OG1RF_11888).
(R)-3-Hydroxybutanoyl-CoA <=> Crotonoyl-CoA. (R)-3-Hydroxybutanoyl-CoA <=> Crotonoyl-CoA + H2O (R03027, EC 4.2.1.55). Catalysed by 3-hydroxybutyryl-CoA dehydratase: OG1RF_11572.
2-Oxoglutarate <=> L-Glutamate. L-Glutamate + NADP+ + H2O <=> 2-Oxoglutarate + Ammonia + NADPH + H+ (R00248, EC 1.4.1.13, 1.4.1.4). Catalysed by glutamate dehydrogenase (NADP+): gdhA (OG1RF_11203); glutamate synthase (NADPH) small chain: gltA (OG1RF_11941).
5'-Methylthioadenosine <=> 5-Methylthio-D-ribose. 5'-Methylthioadenosine + H2O <=> Adenine + 5-Methylthio-D-ribose (R01401, EC 3.2.2.9). Catalysed by adenosylhomocysteine nucleosidase: OG1RF_10764, mtnN.
Pyruvate <=> (S)-2-Acetolactate. (S)-2-Acetolactate + CO2 <=> 2 Pyruvate (R00226, EC 2.2.1.6). Catalysed by acetolactate synthase I/II/III large subunit: alsS.
3-Methyl-2-oxobutanoic acid <=> L-Valine. L-Valine + 2-Oxoglutarate <=> 3-Methyl-2-oxobutanoic acid + L-Glutamate (R01214, EC 2.6.1.42). Catalysed by branched-chain amino acid aminotransferase: ilvE (OG1RF_11504).
2-Oxobutanoate <=> (S)-2-Aceto-2-hydroxybutanoate. Pyruvate + 2-Oxobutanoate <=> (S)-2-Aceto-2-hydroxybutanoate + CO2 (R08648, EC 2.2.1.6). Catalysed by acetolactate synthase I/II/III large subunit: alsS.
(S)-3-Methyl-2-oxopentanoic acid <=> L-Isoleucine. L-Isoleucine + 2-Oxoglutarate <=> (S)-3-Methyl-2-oxopentanoic acid + L-Glutamate (R02199, EC 2.6.1.42). Catalysed by branched-chain amino acid aminotransferase: ilvE.
D-Glycerate <=> 2-Phospho-D-glycerate. D-Glycerate + ATP <=> 2-Phospho-D-glycerate + ADP (R08572, EC 2.7.1.165). Catalysed by glycerate 2-kinase: glxK (OG1RF_12018).
L-Glutamate <=> L-Glutamyl-tRNA(Glu). tRNA(Glu) + L-Glutamate + ATP <=> L-Glutamyl-tRNA(Glu) + Diphosphate + AMP (R05578, EC 6.1.1.24). Catalysed by nondiscriminating glutamyl-tRNA synthetase: gltX (OG1RF_10042).
Coproporphyrinogen III <=> Protoporphyrinogen IX. Coproporphyrinogen III + 2 S-Adenosyl-L-methionine <=> Protoporphyrinogen IX + 2 CO2 + 2 L-Methionine + 2 5'-Deoxyadenosine (R06895, EC 1.3.98.3). Catalysed by oxygen-independent coproporphyrinogen III oxidase: hemN (OG1RF_11075).
2-Phosphoglycolate <=> Glycolate. 2-Phosphoglycolate + H2O <=> Glycolate + Orthophosphate (R01334, EC 3.1.3.18). Catalysed by phosphoglycolate phosphatase: OG1RF_11911, nt5e (OG1RF_12216).
Glycine <=> Ammonia. Glycine + Tetrahydrofolate + NAD+ <=> 5,10-Methylenetetrahydrofolate + Ammonia + CO2 + NADH + H+ (R01221, EC 1.4.1.27). Catalysed by dihydrolipoyl dehydrogenase: lpd, lpd2; glycine cleavage system H protein: gcvH (OG1RF_11919).
Uridine <=> alpha-D-Ribose 1-phosphate. Uridine + Orthophosphate <=> Uracil + alpha-D-Ribose 1-phosphate (R01876, EC 2.4.2.2). Catalysed by pyrimidine-nucleoside phosphorylase: pdp (OG1RF_10121).
5-Amino-6-(5'-phospho-D-ribitylamino)uracil <=> 5-Amino-6-(1-D-ribitylamino)uracil. 5-Amino-6-(5'-phospho-D-ribitylamino)uracil + H2O <=> 5-Amino-6-(1-D-ribitylamino)uracil + Orthophosphate (R07280, EC 3.1.3.104). Catalysed by 5-amino-6-(5-phospho-D-ribitylamino)uracil phosphatase: OG1RF_10772.
Riboflavin <=> FMN. ATP + Riboflavin <=> ADP + FMN (R00549, EC 2.7.1.26). Catalysed by riboflavin kinase / FMN adenylyltransferase: ribF (OG1RF_11065).
FMN <=> FAD. ATP + FMN <=> Diphosphate + FAD (R00161, EC 2.7.7.2). Catalysed by riboflavin kinase / FMN adenylyltransferase: ribF.
Adenylyl-[sulfur-carrier protein] <=> Thiocarboxy-[sulfur-carrier protein]. [Enzyme]-S-sulfanylcysteine + Adenylyl-[sulfur-carrier protein] + Reduced acceptor <=> AMP + Thiocarboxy-[sulfur-carrier protein] + [Enzyme]-cysteine + Acceptor (R07461, EC 2.8.1.4). Catalysed by tRNA uracil 4-sulfurtransferase: thiI (OG1RF_12234).
4-Amino-5-hydroxymethyl-2-methylpyrimidine diphosphate + 2-(2-Carboxy-4-methylthiazol-5-yl)ethyl phosphate <=> Thiamin monophosphate. 4-Amino-5-hydroxymethyl-2-methylpyrimidine diphosphate + 2-(2-Carboxy-4-methylthiazol-5-yl)ethyl phosphate <=> Thiamin monophosphate + Diphosphate + CO2 (R10712, EC 2.5.1.3). Catalysed by thiamine-phosphate pyrophosphorylase: thiE.
N-Succinyl-LL-2,6-diaminoheptanedioate <=> LL-2,6-Diaminoheptanedioate. N-Succinyl-LL-2,6-diaminoheptanedioate + H2O <=> Succinate + LL-2,6-Diaminoheptanedioate (R02734, EC 3.5.1.18). Catalysed by succinyl-diaminopimelate desuccinylase: dapE (OG1RF_12446).
L-Cystathionine <=> L-Homocysteine. L-Cystathionine + H2O <=> L-Homocysteine + Ammonia + Pyruvate (R01286, EC 4.4.1.13). Catalysed by cysteine-S-conjugate beta-lyase: metC (OG1RF_10233); cysteine-S-conjugate beta-lyase: malY (OG1RF_10027), OG1RF_12197.
Cob(II)yrinate a,c diamide <=> Adenosyl cobyrinate a,c diamide. 2 ATP + 2 Cob(II)yrinate a,c diamide + [Reduced NADPH---hemoprotein reductase] <=> 2 Triphosphate + 2 Adenosyl cobyrinate a,c diamide + [Oxidized NADPH---hemoprotein reductase] (R12184, EC 2.5.1.17). Catalysed by cob(I)alamin adenosyltransferase: OG1RF_11350.
Nicotinate D-ribonucleotide <=> Deamino-NAD+. ATP + Nicotinate D-ribonucleotide <=> Diphosphate + Deamino-NAD+ (R03005, EC 2.7.7.18). Catalysed by nicotinate-nucleotide adenylyltransferase: nadD (OG1RF_12174).
Deamino-NAD+ <=> NAD+. ATP + Deamino-NAD+ + Ammonia <=> AMP + Diphosphate + NAD+ (R00189, EC 6.3.1.5). Catalysed by NAD+ synthase: nadE2 (OG1RF_12000).
L-Leucine <=> 4-Methyl-2-oxopentanoate. L-Leucine + 2-Oxoglutarate <=> 4-Methyl-2-oxopentanoate + L-Glutamate (R01090, EC 2.6.1.42). Catalysed by branched-chain amino acid aminotransferase: ilvE.
4-Methyl-2-oxopentanoate + Thiamin diphosphate <=> 3-Methyl-1-hydroxybutyl-ThPP + CO2 (R07601, EC 1.2.4.4). Catalysed by 2-oxoisovalerate dehydrogenase E1 component subunit alpha: bkdA (OG1RF_11372); 2-oxoisovalerate dehydrogenase E1 component subunit beta: bkdB (OG1RF_11371).
3-Methyl-1-hydroxybutyl-ThPP + Enzyme N6-(lipoyl)lysine <=> [Dihydrolipoyllysine-residue (2-methylpropanoyl)transferase] S-(3-methylbutanoyl)dihydrolipoyllysine + Thiamin diphosphate (R07602, EC 1.2.4.4). Catalysed by 2-oxoisovalerate dehydrogenase E1 component subunit alpha: bkdA; 2-oxoisovalerate dehydrogenase E1 component subunit beta: bkdB.
[Dihydrolipoyllysine-residue (2-methylpropanoyl)transferase] S-(3-methylbutanoyl)dihydrolipoyllysine <=> 3-Methylbutanoyl-CoA + Enzyme N6-(dihydrolipoyl)lysine. 3-Methylbutanoyl-CoA + Enzyme N6-(dihydrolipoyl)lysine <=> CoA + [Dihydrolipoyllysine-residue (2-methylpropanoyl)transferase] S-(3-methylbutanoyl)dihydrolipoyllysine (R04097, EC 2.3.1.168). Catalysed by 2-oxoisovalerate dehydrogenase E2 component (dihydrolipoyl transacylase): bkdC (OG1RF_11370).
4-(Cytidine 5'-diphospho)-2-C-methyl-D-erythritol <=> 2-Phospho-4-(cytidine 5'-diphospho)-2-C-methyl-D-erythritol. 4-(Cytidine 5'-diphospho)-2-C-methyl-D-erythritol + ATP <=> 2-Phospho-4-(cytidine 5'-diphospho)-2-C-methyl-D-erythritol + ADP (R05634, EC 2.7.1.148). Catalysed by 4-diphosphocytidyl-2-C-methyl-D-erythritol kinase: ispE (OG1RF_10050).
2-Phospho-4-(cytidine 5'-diphospho)-2-C-methyl-D-erythritol <=> 2-C-Methyl-D-erythritol 2,4-cyclodiphosphate. 2-Phospho-4-(cytidine 5'-diphospho)-2-C-methyl-D-erythritol <=> 2-C-Methyl-D-erythritol 2,4-cyclodiphosphate + CMP (R05637, EC 4.6.1.12). Catalysed by 2-C-methyl-D-erythritol 2,4-cyclodiphosphate synthase: ispF (OG1RF_10041).
Pyruvate <=> L-Alanine. L-Alanine + 2-Oxoglutarate <=> Pyruvate + L-Glutamate (R00258, EC 2.6.1.2). Catalysed by alanine-synthesizing transaminase: aspC (OG1RF_11085).
Anthraniloyl-CoA <=> 2-Methylquinolin-4-ol. Anthraniloyl-CoA + 2 Malonyl-CoA <=> 2-Methylquinolin-4-ol + 3 CO2 + 3 CoA (R12049, EC 2.3.1.-). Catalysed by acyl carrier protein: acpP (OG1RF_12187), acpP2 (OG1RF_12371).
2-Dehydropantoate <=> (R)-Pantoate. (R)-Pantoate + NADP+ <=> 2-Dehydropantoate + NADPH + H+ (R02472, EC 1.1.1.169). Catalysed by 2-dehydropantoate 2-reductase: panE (OG1RF_11367), panE2 (OG1RF_11876).
Adenosine <=> Inosine. Adenosine + H2O <=> Inosine + Ammonia (R01560, EC 3.5.4.4). Catalysed by adenosine deaminase: add (OG1RF_10119).
Inosine <=> Hypoxanthine. Inosine + Orthophosphate <=> Hypoxanthine + alpha-D-Ribose 1-phosphate (R01863, EC 2.4.2.1). Catalysed by purine-nucleoside phosphorylase: deoD; purine-nucleoside phosphorylase: OG1RF_10135.
Thiamin monophosphate <=> Thiamine. Thiamin monophosphate + H2O <=> Thiamine + Orthophosphate (R02135, EC 3.1.3.1, 3.1.3.100). Catalysed by alkaline phosphatase: phoB; ribosome biogenesis GTPase / thiamine phosphate phosphatase: rsgA (OG1RF_12383).
Thiamine <=> Thiamin diphosphate. ATP + Thiamine <=> AMP + Thiamin diphosphate (R00619, EC 2.7.6.2). Catalysed by thiamine pyrophosphokinase: thiN (OG1RF_12381).
2-trans,6-trans-Farnesal <=> Farnesoic acid. 2-trans,6-trans-Farnesal + NAD+ + H2O <=> Farnesoic acid + NADH + H+ (R08146, EC 1.2.1.3). Catalysed by aldehyde dehydrogenase (NAD+): aldA (OG1RF_10198).
5,6-Dihydrouracil <=> 3-Ureidopropionate. 5,6-Dihydrouracil + H2O <=> 3-Ureidopropionate (R02269, EC 3.5.2.2). Catalysed by dihydropyrimidinase: hydA (OG1RF_11960).
(R)-5,6-Dihydrothymine <=> (R)-3-Ureidoisobutyrate. (R)-5,6-Dihydrothymine + H2O <=> (R)-3-Ureidoisobutyrate (R03055, EC 3.5.2.2). Catalysed by dihydropyrimidinase: hydA.
(S)-Allantoin <=> Allantoate. (S)-Allantoin + H2O <=> Allantoate (R02425, EC 3.5.2.5). Catalysed by allantoinase: allB (OG1RF_12279).
(Gal)1 (GlcNAc)2 (S)1 <=> (Gal)1 (GlcNAc)1 (S)1. G13074 + H2O <=> G01391 + N-Acetyl-D-glucosamine (R07809, EC 3.2.1.52). Catalysed by hexosaminidase: OG1RF_10107.
(Gal)1 (GlcNAc)2 (S)2 <=> (Gal)1 (GlcNAc)1 (S)1. G13073 + H2O <=> G01391 + N-Acetyl-D-glucosamine 6-sulfate (R07810, EC 3.2.1.52). Catalysed by hexosaminidase: OG1RF_10107.
D-Mannonate <=> 2-Dehydro-3-deoxy-D-gluconate. D-Mannonate <=> 2-Dehydro-3-deoxy-D-gluconate + H2O (R05606, EC 4.2.1.8). Catalysed by mannonate dehydratase: uxuA (OG1RF_12398).
3-Oxopropanoate <=> Acetyl-CoA. 3-Oxopropanoate + CoA + NAD+ <=> Acetyl-CoA + CO2 + NADH + H+ (R00705, EC 1.2.1.18, 1.2.1.27). Catalysed by malonate-semialdehyde dehydrogenase (acetylating) / methylmalonate-semialdehyde dehydrogenase: iolA2 (OG1RF_11785).
3-Oxopropanoate <=> Acetyl-CoA. 3-Oxopropanoate + CoA + NADP+ <=> Acetyl-CoA + CO2 + NADPH + H+ (R00706, EC 1.2.1.18). Catalysed by malonate-semialdehyde dehydrogenase (acetylating) / methylmalonate-semialdehyde dehydrogenase: iolA2.
L-Serine <=> Pyruvate. L-Serine <=> Pyruvate + Ammonia (R00220, EC 4.3.1.17). Catalysed by L-serine dehydratase: sdaB (OG1RF_10093), sdaA (OG1RF_10094), sdaAB (OG1RF_12085), sdaAA (OG1RF_12086).
3-Aminopropanal <=> beta-Alanine. 3-Aminopropanal + NAD+ + H2O <=> beta-Alanine + NADH + H+ (R00904, EC 1.2.1.3). Catalysed by aldehyde dehydrogenase (NAD+): aldA.
L-Glutamate + L-Cysteine <=> gamma-L-Glutamyl-L-cysteine. ATP + L-Glutamate + L-Cysteine <=> ADP + Orthophosphate + gamma-L-Glutamyl-L-cysteine (R00894, EC 6.3.2.2). Catalysed by glutamate---cysteine ligase / glutathione synthase: gshAB (OG1RF_12357).
Decaprenol phosphate + UDP-N-acetyl-D-glucosamine <=> GlcNAc-pyrophosphoryldecaprenol. UDP-N-acetyl-D-glucosamine + Decaprenol phosphate <=> UMP + GlcNAc-pyrophosphoryldecaprenol (R12075, EC 2.7.8.35). Catalysed by UDP-GlcNAc:undecaprenyl-phosphate/decaprenyl-phosphate GlcNAc-1-phosphate transferase: mraY2 (OG1RF_11738).
S-Adenosyl-L-methionine <=> S-Adenosyl-L-homocysteine. S-Adenosyl-L-methionine + DNA cytosine <=> S-Adenosyl-L-homocysteine + 5-Methylcytosine in DNA (R04858, EC 2.1.1.37). Catalysed by DNA (cytosine-5)-methyltransferase 1: hpaIIM (OG1RF_10790), bbvIM (OG1RF_11622).
1D-myo-Inositol 3-phosphate <=> myo-Inositol. 1D-myo-Inositol 3-phosphate + H2O <=> myo-Inositol + Orthophosphate (R01187, EC 3.1.3.25). Catalysed by myo-inositol-1(or 4)-monophosphatase: suhB (OG1RF_11893).
N4-Acetylaminobutanal <=> 4-Acetamidobutanoate. N4-Acetylaminobutanal + NAD+ + H2O <=> 4-Acetamidobutanoate + NADH + H+ (R05050, EC 1.2.1.3). Catalysed by aldehyde dehydrogenase (NAD+): aldA.
Dihydrolipoylprotein <=> Lipoylprotein. Dihydrolipoylprotein + NAD+ <=> Lipoylprotein + NADH + H+ (R03815, EC 1.8.1.4). Catalysed by dihydrolipoyl dehydrogenase: lpd, lpd2.
1-Acyl-sn-glycerol 3-phosphate <=> Phosphatidate. Phosphatidate + CoA <=> 1-Acyl-sn-glycerol 3-phosphate + Acyl-CoA (R02241, EC 2.3.1.51). Catalysed by 1-acyl-sn-glycerol-3-phosphate acyltransferase: OG1RF_12060.
2,5-Dioxopentanoate <=> 2-Oxoglutarate. 2,5-Dioxopentanoate + NADP+ + H2O <=> 2-Oxoglutarate + NADPH + H+ (R00264, EC 1.2.1.3). Catalysed by aldehyde dehydrogenase (NAD+): aldA.
(S)-1-Pyrroline-5-carboxylate <=> L-Proline. L-Proline + NAD+ <=> (S)-1-Pyrroline-5-carboxylate + NADH + H+ (R01248, EC 1.5.1.2). Catalysed by pyrroline-5-carboxylate reductase: OG1RF_10686, OG1RF_11855.
Prephenate <=> Phenylpyruvate. Prephenate <=> Phenylpyruvate + H2O + CO2 (R01373, EC 4.2.1.51). Catalysed by prephenate dehydratase: pheA (OG1RF_11287).
Prephenate <=> 3-(4-Hydroxyphenyl)pyruvate. Prephenate + NAD+ <=> 3-(4-Hydroxyphenyl)pyruvate + CO2 + NADH + H+ (R01728, EC 1.3.1.12). Catalysed by prephenate dehydrogenase: tyrA (OG1RF_11284).
Phosphatidate <=> CDP-diacylglycerol. CTP + Phosphatidate <=> Diphosphate + CDP-diacylglycerol (R01799, EC 2.7.7.41). Catalysed by phosphatidate cytidylyltransferase: cdsA (OG1RF_11914).
Dihydrolipoylprotein <=> Enzyme N6-(dihydrolipoyl)lysine. Dihydrolipoylprotein + Lipoyl-carrier protein E2 <=> Glycine cleavage system H + Enzyme N6-(dihydrolipoyl)lysine (R12432, EC 2.3.1.204). Catalysed by lipoyl-[GcvH]:protein N-lipoyltransferase: OG1RF_10921.
L-Arogenate <=> L-Phenylalanine. L-Arogenate <=> L-Phenylalanine + H2O + CO2 (R00691, EC 4.2.1.51). Catalysed by prephenate dehydratase: pheA.
gamma-L-Glutamyl-L-cysteine <=> Glutathione. ATP + gamma-L-Glutamyl-L-cysteine + Glycine <=> ADP + Orthophosphate + Glutathione (R00497, EC 6.3.2.3). Catalysed by glutamate---cysteine ligase / glutathione synthase: gshAB.
D-Glucose 1-phosphate <=> D-Glucose 6-phosphate (R08639, EC 5.4.2.2). Catalysed by phosphoglucomutase: pgcA.
UDP-N-acetyl-alpha-D-glucosamine <=> UDP-N-acetyl-D-mannosamine (R00420, EC 5.1.3.14). Catalysed by UDP-N-acetylglucosamine 2-epimerase (non-hydrolysing): mnaA (OG1RF_12217).
Ubiquinone + NADH + H+ => Ubiquinol + NAD+. Ubiquinone + NADH + H+ + 4 H+ <=> Ubiquinol + NAD+ + 4 H+ (R11945, EC 7.1.1.2). Catalysed by NADH-quinone oxidoreductase subunit E: OG1RF_11176; NADH-quinone oxidoreductase subunit F: nuoF (OG1RF_11177).
D-Ribose 5-phosphate <=> 5-Phospho-alpha-D-ribose 1-diphosphate. ATP + D-Ribose 5-phosphate <=> AMP + 5-Phospho-alpha-D-ribose 1-diphosphate (R01049, EC 2.7.6.1). Catalysed by ribose-phosphate pyrophosphokinase: prs2 (OG1RF_11676), prs1 (OG1RF_12431).
2-Oxoadipate <=> Glutaryl-CoA. 2-Oxoadipate + CoA + NAD+ <=> Glutaryl-CoA + CO2 + NADH + H+ (R01933, EC 1.2.1.-). Catalysed by dihydrolipoyl dehydrogenase: lpd, lpd2.
Malonyl-[acyl-carrier protein] + Hexadecanoyl-[acp] <=> 3-Oxostearoyl-[acp]. Hexadecanoyl-[acp] + Malonyl-[acyl-carrier protein] <=> 3-Oxostearoyl-[acp] + Acyl-carrier protein + CO2 (R07762, EC 2.3.1.179). Catalysed by 3-oxoacyl-[acyl-carrier-protein] synthase II: fabF, fabF2.
3-Oxostearoyl-[acp] <=> (3R)-3-Hydroxyoctadecanoyl-[acyl-carrier protein]. 3-Oxostearoyl-[acp] + NADPH + H+ <=> (3R)-3-Hydroxyoctadecanoyl-[acyl-carrier protein] + NADP+ (R07763, EC 1.1.1.100). Catalysed by 3-oxoacyl-[acyl-carrier protein] reductase: fabG2, fabG3.
(3R)-3-Hydroxyoctadecanoyl-[acyl-carrier protein] <=> (2E)-Octadecenoyl-[acp]. (3R)-3-Hydroxyoctadecanoyl-[acyl-carrier protein] <=> (2E)-Octadecenoyl-[acp] + H2O (R07764, EC 2.3.1.-, 4.2.1.-). Catalysed by 3-hydroxyacyl-[acyl-carrier-protein] dehydratase: fabZ, fabZ2.
(2E)-Octadecenoyl-[acp] <=> Octadecanoyl-[acyl-carrier protein]. (2E)-Octadecenoyl-[acp] + NADH + H+ <=> Octadecanoyl-[acyl-carrier protein] + NAD+ (R07765, EC 1.3.1.9). Catalysed by enoyl-[acyl-carrier protein] reductase I: fabI; enoyl-[acyl-carrier protein] reductase II: fabK.
Octanoic acid <=> [Lipoyl-carrier protein E2]-N6-octanoyl-L-lysine. ATP + Octanoic acid + Lipoyl-carrier protein E2 <=> [Lipoyl-carrier protein E2]-N6-octanoyl-L-lysine + AMP + Diphosphate (R12429, EC 6.3.1.20). Catalysed by lipoate---protein ligase: lplA (OG1RF_10381), lplA2 (OG1RF_12105).
Retinol <=> Retinal. Retinol + NAD+ <=> Retinal + NADH + H+ (R02124, EC 1.1.1.1). Catalysed by alcohol dehydrogenase, propanol-preferring: adhA (OG1RF_11533).
CoA <=> Acyl-carrier protein. CoA + Apo-[acyl-carrier protein] <=> Adenosine 3',5'-bisphosphate + Acyl-carrier protein (R01625, EC 2.7.8.7). Catalysed by holo-[acyl-carrier protein] synthase: acpS (OG1RF_10578).
Propanoyl-CoA <=> Propanoyl phosphate. Propanoyl-CoA + Orthophosphate <=> Propanoyl phosphate + CoA (R00921, EC 2.3.1.8). Catalysed by phosphate acetyltransferase: pta.
Propanoyl-CoA <=> Enzyme N6-(S-propyldihydrolipoyl)lysine. Propanoyl-CoA + Enzyme N6-(dihydrolipoyl)lysine <=> CoA + Enzyme N6-(S-propyldihydrolipoyl)lysine (R10998, EC 2.3.1.168). Catalysed by 2-oxoisovalerate dehydrogenase E2 component (dihydrolipoyl transacylase): bkdC.
L-Glutamate <=> L-Glutamine. L-Glutamine + H2O <=> L-Glutamate + Ammonia (R00256, EC 3.5.1.2, 6.3.5.5). Catalysed by carbamoyl-phosphate synthase large subunit: carB; carbamoyl-phosphate synthase small subunit: carA; phosphoribosylformylglycinamidine synthase subunit PurQ / glutaminase: purL2.
L-Glutamate <=> D-Glutamate (R00260, EC 5.1.1.3). Catalysed by glutamate racemase: murI (OG1RF_10899); alanine/glutamate racemase: mdeA (OG1RF_12532).
2-Oxoglutarate <=> L-Glutamate. 2 L-Glutamate + NADP+ <=> L-Glutamine + 2-Oxoglutarate + NADPH + H+ (R00114, EC 1.4.1.13). Catalysed by glutamate synthase (NADPH) small chain: gltA.
Pyridoxine <=> Pyridoxine phosphate. ATP + Pyridoxine <=> ADP + Pyridoxine phosphate (R01909, EC 2.7.1.35). Catalysed by pyridoxine kinase: thiD (OG1RF_10148), OG1RF_11631.
Ammonia <=> Carbamoyl phosphate. ATP + Ammonia + HCO3- <=> ADP + Carbamoyl phosphate + H2O (R00150, EC 2.7.2.2). Catalysed by carbamate kinase: arcC (OG1RF_10101), arcC2 (OG1RF_10274), arcC-3 (OG1RF_10472), arcC3 (OG1RF_11956).
Acetaldehyde <=> Acetate. Acetaldehyde + NAD+ + H2O <=> Acetate + NADH + H+ (R00710, EC 1.2.1.3). Catalysed by aldehyde dehydrogenase (NAD+): aldA.
alpha-D-Ribose 1,2-cyclic phosphate 5-phosphate <=> D-Ribose 1,5-bisphosphate. alpha-D-Ribose 1,2-cyclic phosphate 5-phosphate + H2O <=> D-Ribose 1,5-bisphosphate (R10205, EC 3.1.4.55). Catalysed by phosphoribosyl 1,2-cyclic phosphate phosphodiesterase: OG1RF_11524.
(S)-Lactate <=> (R)-Lactate (R01450, EC 5.1.2.1). Catalysed by lactate racemase: OG1RF_11545.
Acetyl phosphate <=> Acetate. Acetyl phosphate + H2O <=> Acetate + Orthophosphate (R00317, EC 3.6.1.7). Catalysed by acylphosphatase: acyP (OG1RF_11836).
Pyruvate <=> Acetyl-CoA. Acetyl-CoA + Formate <=> CoA + Pyruvate (R00212, EC 2.3.1.54). Catalysed by formate C-acetyltransferase: pflB (OG1RF_11329).
Pyruvate <=> (S)-Lactate. (S)-Lactate + NAD+ <=> Pyruvate + NADH + H+ (R00703, EC 1.1.1.27). Catalysed by L-lactate dehydrogenase: ldh1 (OG1RF_10199), ldh2 (OG1RF_10373).
Pyruvate <=> L-Cysteine. L-Cysteine + H2O <=> Hydrogen sulfide + Pyruvate + Ammonia (R00782, EC 4.4.1.13). Catalysed by cysteine-S-conjugate beta-lyase: metC; cysteine-S-conjugate beta-lyase: malY, OG1RF_12197.
L-Cystine <=> Thiocysteine. L-Cystine + H2O <=> Pyruvate + Ammonia + Thiocysteine (R02408, EC 4.4.1.13). Catalysed by cysteine-S-conjugate beta-lyase: metC; cysteine-S-conjugate beta-lyase: malY, OG1RF_12197.
D-Alanine <=> D-Alanyl-D-alanine. ATP + 2 D-Alanine <=> ADP + Orthophosphate + D-Alanyl-D-alanine (R01150, EC 6.3.2.4). Catalysed by D-alanine-D-alanine ligase: ddl (OG1RF_10574).
D-Alanine <=> O-D-Alanyl-poly(ribitol phosphate). ATP + D-Alanine + Poly(ribitol phosphate) <=> AMP + Diphosphate + O-D-Alanyl-poly(ribitol phosphate) (R02718, EC 6.1.1.13). Catalysed by D-alanine--poly(phosphoribitol) ligase subunit 1: dltA (OG1RF_12112); D-alanine--poly(phosphoribitol) ligase subunit 2: dltC (OG1RF_12110).
3-Sulfino-L-alanine <=> Sulfur dioxide. 3-Sulfino-L-alanine <=> L-Alanine + Sulfur dioxide (R00863, EC 4.1.1.12). Catalysed by aspartate 4-decarboxylase: OG1RF_10770.
L-Cysteine + [Enzyme]-cysteine <=> [Enzyme]-S-sulfanylcysteine. [Enzyme]-cysteine + L-Cysteine <=> [Enzyme]-S-sulfanylcysteine + L-Alanine (R07460, EC 2.8.1.7). Catalysed by cysteine desulfurase: iscS (OG1RF_10258), iscS2 (OG1RF_11675).
Phosphoenolpyruvate <=> Pyruvate. Nucleoside triphosphate + Pyruvate <=> NDP + Phosphoenolpyruvate (R02320, EC 2.7.1.40). Catalysed by pyruvate kinase: pyk.
Oxaloacetate <=> Pyruvate. Oxaloacetate + 2 Sodium cation <=> Pyruvate + CO2 + 2 Sodium cation (R12212, EC 7.2.4.2). Catalysed by oxaloacetate decarboxylase (Na+ extruding) subunit alpha: oadA (OG1RF_12562); carboxybiotin decarboxylase: gcdB (OG1RF_12569).
2-Oxoglutarate <=> Succinyl-CoA. 2-Oxoglutarate + CoA + NAD+ <=> Succinyl-CoA + CO2 + NADH + H+ (R08549, EC 1.2.1.105). Catalysed by dihydrolipoyl dehydrogenase: lpd, lpd2.
D-Glutamate <=> D-Glutamine. D-Glutamine + H2O <=> D-Glutamate + Ammonia (R01579, EC 3.5.1.2). Catalysed by phosphoribosylformylglycinamidine synthase subunit PurQ / glutaminase: purL2.
5'-Methylthioadenosine <=> 5'-S-Methyl-5'-thioinosine. 5'-Methylthioadenosine + H2O <=> 5'-S-Methyl-5'-thioinosine + Ammonia (R09660, EC 3.5.4.31). Catalysed by 5-methylthioadenosine/S-adenosylhomocysteine deaminase: mtaD (OG1RF_10995).
2-Hydroxy-6-oxoocta-2,4,7-trienoate <=> 3-Vinylcatechol. 3-Vinylcatechol + Oxygen <=> 2-Hydroxy-6-oxoocta-2,4,7-trienoate (R05404, EC 1.13.11.2). Catalysed by catechol 2,3-dioxygenase: OG1RF_10387, OG1RF_11970.
(S)-Methylmalonate semialdehyde <=> Propanoyl-CoA. (S)-Methylmalonate semialdehyde + CoA + NAD+ <=> Propanoyl-CoA + CO2 + NADH + H+ (R00935, EC 1.2.1.27). Catalysed by malonate-semialdehyde dehydrogenase (acetylating) / methylmalonate-semialdehyde dehydrogenase: iolA2.
(S)-Methylmalonate semialdehyde <=> Methylmalonate. (S)-Methylmalonate semialdehyde + NAD+ + H2O <=> Methylmalonate + NADH + H+ (R03869, EC 1.2.1.3). Catalysed by aldehyde dehydrogenase (NAD+): aldA.
2-Methylpropanoyl-CoA <=> [Dihydrolipoyllysine-residue (2-methylpropanoyl)transferase] S-(2-methylpropanoyl)dihydrolipoyllysine. 2-Methylpropanoyl-CoA + Enzyme N6-(dihydrolipoyl)lysine <=> CoA + [Dihydrolipoyllysine-residue (2-methylpropanoyl)transferase] S-(2-methylpropanoyl)dihydrolipoyllysine (R02662, EC 2.3.1.168). Catalysed by 2-oxoisovalerate dehydrogenase E2 component (dihydrolipoyl transacylase): bkdC.
2-Phenylacetamide <=> Phenylacetic acid. 2-Phenylacetamide + H2O <=> Phenylacetic acid + Ammonia (R02540, EC 3.5.1.4). Catalysed by amidase: OG1RF_10473, nylA (OG1RF_12265).
Mandelonitrile <=> Prunasin. Prunasin + H2O <=> Mandelonitrile + D-Glucose (R02558, EC 3.2.1.21). Catalysed by beta-glucosidase: bglX (OG1RF_11009).
Prunasin <=> Amygdalin. Prunasin + D-Glucose <=> Amygdalin + H2O (R02985, EC 3.2.1.21). Catalysed by beta-glucosidase: bglX.
Quercetin <=> Isoquercitrin. Isoquercitrin + H2O <=> Quercetin + beta-D-Glucose (R13065, EC 3.2.1.21). Catalysed by beta-glucosidase: bglX.
Glycerone phosphate <=> Methylglyoxal. Glycerone phosphate <=> Methylglyoxal + Orthophosphate (R01016, EC 4.2.3.3). Catalysed by methylglyoxal synthase: mgsA (OG1RF_10666).
2-Deoxy-5-keto-D-gluconic acid 6-phosphate <=> 2-Deoxy-5-keto-D-gluconic acid. 2-Deoxy-5-keto-D-gluconic acid + ATP <=> 2-Deoxy-5-keto-D-gluconic acid 6-phosphate + ADP (R05661, EC 2.7.1.92). Catalysed by 5-dehydro-2-deoxygluconokinase: iolC (OG1RF_11788).
GTP <=> Guanosine 3'-diphosphate 5'-triphosphate. ATP + GTP <=> AMP + Guanosine 3'-diphosphate 5'-triphosphate (R00429, EC 2.7.6.5). Catalysed by GTP diphosphokinase / guanosine-3',5'-bis(diphosphate) 3'-diphosphatase: relA (OG1RF_11636); GTP pyrophosphokinase: relA2 (OG1RF_12041).
Guanosine 3',5'-bis(diphosphate) <=> GDP. Guanosine 3',5'-bis(diphosphate) + H2O <=> GDP + Diphosphate (R00336, EC 3.1.7.2). Catalysed by GTP diphosphokinase / guanosine-3',5'-bis(diphosphate) 3'-diphosphatase: relA.
GDP <=> GTP. GTP + Pyruvate <=> GDP + Phosphoenolpyruvate (R00430, EC 2.7.1.40). Catalysed by pyruvate kinase: pyk.
Guanine <=> GMP. GMP + Diphosphate <=> Guanine + 5-Phospho-alpha-D-ribose 1-diphosphate (R01229, EC 2.4.2.22, 2.4.2.8). Catalysed by hypoxanthine phosphoribosyltransferase: hpt (OG1RF_10208); xanthine phosphoribosyltransferase: xpt (OG1RF_11798).
Xanthine <=> Xanthosine 5'-phosphate. Xanthosine 5'-phosphate + Diphosphate <=> Xanthine + 5-Phospho-alpha-D-ribose 1-diphosphate (R02142, EC 2.4.2.22, 2.4.2.8). Catalysed by hypoxanthine phosphoribosyltransferase: hpt; xanthine phosphoribosyltransferase: xpt.
Xanthosine <=> Xanthine. Xanthosine + Orthophosphate <=> Xanthine + alpha-D-Ribose 1-phosphate (R02297, EC 2.4.2.1). Catalysed by purine-nucleoside phosphorylase: deoD; purine-nucleoside phosphorylase: OG1RF_10135.
dGTP <=> dGMP. dGTP + H2O <=> dGMP + Diphosphate (R01855, EC 3.6.1.-). Catalysed by XTP/dITP diphosphohydrolase: ysnA (OG1RF_12515).
Deoxyguanosine <=> Guanine. Deoxyguanosine + Orthophosphate <=> Guanine + 2-Deoxy-D-ribose 1-phosphate (R01969, EC 2.4.2.1). Catalysed by purine-nucleoside phosphorylase: deoD; purine-nucleoside phosphorylase: OG1RF_10135.
GTP <=> dGTP. GTP + Formate <=> dGTP + CO2 + H2O (R11633, EC 1.1.98.6). Catalysed by ribonucleoside-triphosphate reductase (formate): nrdD (OG1RF_12115).
Dihydrofolate <=> Folate. Dihydrofolate + NAD+ <=> Folate + NADH + H+ (R02235, EC 1.5.1.3). Catalysed by dihydrofolate reductase: folA.
Folate <=> Tetrahydrofolate. Tetrahydrofolate + 2 NAD+ <=> Folate + 2 NADH + 2 H+ (R00937, EC 1.5.1.3). Catalysed by dihydrofolate reductase: folA.
Folinic acid <=> 5,10-Methenyltetrahydrofolate. ATP + Folinic acid + H+ <=> ADP + Orthophosphate + 5,10-Methenyltetrahydrofolate (R02301, EC 6.3.3.2). Catalysed by 5-formyltetrahydrofolate cyclo-ligase: fthC (OG1RF_12150).
Tetrahydrofolate <=> 10-Formyltetrahydrofolate. L-Methionyl-tRNA + 10-Formyltetrahydrofolate <=> Tetrahydrofolate + N-Formylmethionyl-tRNA (R03940, EC 2.1.2.9). Catalysed by methionyl-tRNA formyltransferase: fmt (OG1RF_12387).
Tetrahydrofolate <=> 5,10-Methenyltetrahydrofolate. 5'-Phosphoribosylglycinamide + 5,10-Methenyltetrahydrofolate + H2O <=> 5'-Phosphoribosyl-N-formylglycinamide + Tetrahydrofolate (R04326, EC 2.1.2.2). Catalysed by phosphoribosylglycinamide formyltransferase 1: purN.
Folate <=> Tetrahydrofolate. Tetrahydrofolate + 2 NADP+ <=> Folate + 2 NADPH + 2 H+ (R00940, EC 1.5.1.3). Catalysed by dihydrofolate reductase: folA.
Dihydrofolate <=> Folate. Dihydrofolate + NADP+ <=> Folate + NADPH + H+ (R02236, EC 1.5.1.3). Catalysed by dihydrofolate reductase: folA.
P1,P4-Bis(5'-adenosyl)tetraphosphate <=> ADP. P1,P4-Bis(5'-adenosyl)tetraphosphate + H2O <=> 2 ADP (R00125, EC 3.6.1.41). Catalysed by bis(5'-nucleosyl)-tetraphosphatase (symmetrical): OG1RF_12173.
Adenosine <=> Adenine. Adenosine + Orthophosphate <=> Adenine + alpha-D-Ribose 1-phosphate (R01561, EC 2.4.2.1). Catalysed by purine-nucleoside phosphorylase: deoD; purine-nucleoside phosphorylase: OG1RF_10135.
AMP <=> Adenine. AMP + Diphosphate <=> Adenine + 5-Phospho-alpha-D-ribose 1-diphosphate (R00190, EC 2.4.2.7). Catalysed by adenine phosphoribosyltransferase: apt (OG1RF_11400).
dATP <=> dADP. dATP + Pyruvate <=> dADP + Phosphoenolpyruvate (R01138, EC 2.7.1.40). Catalysed by pyruvate kinase: pyk.
dADP <=> dAMP. ATP + dAMP <=> ADP + dADP (R01547, EC 2.7.4.3). Catalysed by adenylate kinase: adk.
Deoxyadenosine <=> Deoxyinosine. Deoxyadenosine + H2O <=> Deoxyinosine + Ammonia (R02556, EC 3.5.4.4). Catalysed by adenosine deaminase: add.
Deoxyadenosine <=> Adenine. Deoxyadenosine + Orthophosphate <=> Adenine + 2-Deoxy-D-ribose 1-phosphate (R02557, EC 2.4.2.1). Catalysed by purine-nucleoside phosphorylase: deoD; purine-nucleoside phosphorylase: OG1RF_10135.
ATP <=> dATP. ATP + Formate <=> dATP + CO2 + H2O (R11634, EC 1.1.98.6). Catalysed by ribonucleoside-triphosphate reductase (formate): nrdD.
L-Methionine <=> L-Methionine S-oxide. L-Methionine + Thioredoxin disulfide + H2O <=> L-Methionine S-oxide + Thioredoxin (R02025, EC 1.8.4.14). Catalysed by L-methionine (R)-S-oxide reductase: OG1RF_10844.
Cob(I)yrinate a,c diamide <=> Adenosyl cobyrinate a,c diamide. Cob(I)yrinate a,c diamide + ATP <=> Adenosyl cobyrinate a,c diamide + Triphosphate (R05220, EC 2.5.1.17). Catalysed by cob(I)alamin adenosyltransferase: OG1RF_11350.
